Putative Transporters in Kytococcus sedentarius DSM 20547
Subsystem of EMBL GEMs Kytococcus sedentarius DSM 20547, a genome-scale metabolic model of Kytococcus sedentarius DSM 20547. It holds 3 reactions and 2 genes.
The model file names no subsystems; reactions are grouped by the subsystem or pathway that their identifiers have in BiGG, VMH, KEGG or MetaCyc, so a group may be only a fragment of its pathway.

- D-Glucarate [extracellular space] + H+ [extracellular space] <-> D-Glucarate [cytosol] + H+ [cytosol]. D-glucarate transport via proton symport, reversible, encoded by WP_049758288.1.
- 3-hydroxycinnamic acid [extracellular space] + H+ [extracellular space] <-> 3-hydroxycinnamic acid [cytosol] + H+ [cytosol]. 3-hydroxycinnamic acid transport via proton symport, reversible, encoded by WP_015780062.1.
- 3-(3-hydroxy-phenyl)propionate [extracellular space] + H+ [extracellular space] <-> 3-(3-hydroxy-phenyl)propionate [cytosol] + H+ [cytosol]. 3-(3-hydroxyphenyl)propionate transport via proton symport, reversible, encoded by WP_015780062.1.